Arthrobacter_CORRECTED (javiersolerasanchez/TFG_MicrobialCommunity): Transport (part 1 of 3)
Organism: an organism or community that the file does not name
397 reactions and 133 genes.
The model file names no subsystems; reactions are grouped by the subsystem or pathway that their identifiers have in BiGG, VMH, KEGG or MetaCyc, so a group may be only a fragment of its pathway.

- Monocarboxylic acid amide [cytosol] => H2O [cytosol_0] + R-CN [cytosol]. Reaction Added from: gene association: original name:Monocarboxylic acid amide hydro-lyase added from:Arthrobacter_aurescens_TC1_SEED_model (EC 4.2.1.84), no gene assigned.
- NAD [cytosol_0] + 2-Dehydro-3-deoxy-D-xylonate [cytosol] <=> NADH [cytosol_0] + H+ [cytosol_0] + 5-Hydroxy-2,4-dioxopentanoate [cytosol]. rxn11600, no gene assigned.
- H2O [cytosol_0] + ATP [cytosol_0] + Gly-Phe [extracellular_0] => ADP [cytosol_0] + Phosphate [cytosol_0] + H+ [cytosol_0] + Gly-Phe [cytosol_0]. Gly-Phe ABC transporters (EC 3.A.1.5.-), encoded by kb|g.684.peg.1859 or kb|g.684.peg.1053 or kb|g.684.peg.2094.
- ATP [cytosol_0] + CoA [cytosol_0] + H+ [cytosol_0] + Hexanoate [cytosol] <=> PPi [cytosol_0] + AMP [cytosol_0] + Hexanoyl-CoA [cytosol_0]. Reaction Added from: gene association: original name:fatty-acid-CoA ligase (hexanoate transport via vectoral Co-A coupling) added from:Arthrobacter_aurescens_TC1_SEED_model (EC 6.2.1.3), no gene assigned.
- ATP [cytosol_0] + CoA [cytosol_0] + H+ [cytosol_0] + octanoate [cytosol] <=> PPi [cytosol_0] + AMP [cytosol_0] + Octanoyl-CoA [cytosol_0]. Reaction Added from: gene association: original name:fatty-acid-CoA ligase (octanoate transport via vectoral Co-A coupling) added from:Arthrobacter_aurescens_TC1_SEED_model (EC 6.2.1.3), no gene assigned.
- ATP [cytosol_0] + CoA [cytosol_0] + H+ [cytosol_0] + tetradecenoate [cytosol_0] <=> PPi [cytosol_0] + AMP [cytosol_0] + Tetradecenoyl-CoA [cytosol]. Reaction Added from: gene association: original name:fatty-acid-CoA ligase (tetradecenoate transport via vectoral Co-A coupling) added from:Arthrobacter_aurescens_TC1_SEED_model (EC 6.2.1.3), no gene assigned.
- CO [cytosol_0] <=> CO [extracellular_0]. Transport_Private_Carbon monoxide, no gene assigned.
- H2O [cytosol_0] + ATP [cytosol_0] + L-Methionine S-oxide [extracellular_0] => ADP [cytosol_0] + Phosphate [cytosol_0] + H+ [cytosol_0] + L-Methionine S-oxide [cytosol_0]. L-methionine S-oxide transport via ABC system, encoded by (kb|g.684.peg.2280) and (kb|g.684.peg.2516) and ().
- ATP [cytosol_0] + CoA [cytosol_0] + H+ [cytosol_0] + Decanoate [cytosol] <=> PPi [cytosol_0] + AMP [cytosol_0] + Decanoyl-CoA [cytosol_0]. Reaction Added from: gene association: original name:fatty-acid-CoA ligase (decanoate transport via vectoral Co-A coupling) added from:Arthrobacter_aurescens_TC1_SEED_model (EC 6.2.1.3), no gene assigned.
- H+ [extracellular_0] + D-Serine [extracellular_0] <=> H+ [cytosol_0] + D-Serine [cytosol_0]. D-serine transport in/out via proton symport (EC 2.A.3.1.-), encoded by kb|g.684.peg.4377 or kb|g.684.peg.2019 or kb|g.684.peg.3104.
- H2O [cytosol_0] + ATP [cytosol_0] + Gly-Leu [extracellular_0] => ADP [cytosol_0] + Phosphate [cytosol_0] + H+ [cytosol_0] + Gly-Leu [cytosol_0]. Gly-Leu ABC transporters (EC 3.A.1.5.-), encoded by kb|g.684.peg.1859 or kb|g.684.peg.1053 or kb|g.684.peg.2094.
- H2O [cytosol_0] + O2 [cytosol_0] + N-Ethylglycine [cytosol] => H2O2 [cytosol_0] + Glyoxalate [cytosol_0] + Ethylamine [cytosol]. Reaction Added from: gene association: original name:N-ethylglycine:oxygen oxidoreductase (deaminating) added from:Arthrobacter_aurescens_TC1_SEED_model (EC 1.4.3.19), no gene assigned.
- Ethylamine [cytosol] <=> Ethylamine [extracellular_0]. Transport Private Ethylamine, no gene assigned.
- H2O [cytosol_0] + Ethylamine [cytosol] => 2 H+ [cytosol_0] + Aminoethanol [cytosol_0]. C2H8N + H2O  -. C2H8NO +H2, no gene assigned.
- H+ [extracellular_0] + Aminoethanol [extracellular_0] <=> H+ [cytosol_0] + Aminoethanol [cytosol_0]. ethanolamine transport in/out via proton symport (EC 2.A.3.5.-), encoded by kb|g.684.peg.4645.
- H2O [cytosol_0] + O2 [cytosol_0] + Sarcosine [cytosol_0] => H2O2 [cytosol_0] + Glyoxalate [cytosol_0] + Methanamine [cytosol]. Reaction Added from: gene association: original name:sarcosine:oxygen oxidoreductase (deaminating) added from:Arthrobacter_aurescens_TC1_SEED_model (EC 1.4.3.19), no gene assigned.
- H2O [cytosol_0] + O2 [cytosol_0] + Methanamine [cytosol] => NH3 [cytosol_0] + H2O2 [cytosol_0] + Formaldehyde [cytosol_0]. Reaction Added from: gene association: original name:methylamine:oxygen oxidoreductase (deaminating) (copper-containing) added from:Arthrobacter_aurescens_TC1_SEED_model (EC 1.4.3.21), no gene assigned.
- 2 O2 [cytosol_0] + 2 3-Hydroxyanthranilate [cytosol_0] => 2 H2O2 [cytosol_0] + 2 H+ [cytosol_0] + Cinnavalininate [cytosol]. Reaction Added from: gene association: original name:Hydorogen-peroxide:hydrogen-peroxide oxidoreductase added from:Arthrobacter_aurescens_TC1_SEED_model (EC 1.11.1.6), no gene assigned.
- Phosphoenolpyruvate [cytosol_0] + Protein histidine [cytosol] <=> Pyruvate [cytosol_0] + H+ [cytosol_0] + Protein N-pros-phosphohistidine [cytosol]. Reaction Added from: gene association: original name:Phosphoenolpyruvate:protein-L-histidine N-pros-phosphotransferase added from:Arthrobacter_aurescens_TC1_SEED_model (EC 2.7.3.9), no gene assigned.
- Phosphoenolpyruvate [cytosol_0] + D-Fructose [extracellular_0] <=> Pyruvate [cytosol_0] + D-fructose-1-phosphate [cytosol_0]. D-fructose transport via PEP:Pyr PTS, encoded by (kb|g.684.peg.2691 or kb|g.684.peg.3546) and kb|g.684.peg.3442 and (kb|g.684.peg.2999 or kb|g.684.peg.2772) and (kb|g.684.peg.2999 or kb|g.684.peg.2772) and (kb|g.684.peg.2999 or kb|g.684.peg.2772).
- Phosphoenolpyruvate [cytosol_0] + D-Mannitol [extracellular_0] <=> Pyruvate [cytosol_0] + D-mannitol-1-phosphate [cytosol_0]. mannitol transport via PEP:Pyr PTS, encoded by (kb|g.684.peg.2691 or kb|g.684.peg.3546) and () and (kb|g.684.peg.3442) and (kb|g.684.peg.3570) and (kb|g.684.peg.3570).
- Phosphoenolpyruvate [cytosol_0] + N-Acetyl-D-glucosamine [extracellular_0] <=> Pyruvate [cytosol_0] + N-Acetyl-D-glucosamine 6-phosphate [cytosol_0]. N-Acetyl-D-glucosamine transport via PEP:Pyr PTS, encoded by () and (kb|g.684.peg.2691 or kb|g.684.peg.3546) and (kb|g.684.peg.3442) and ().
- Phosphoenolpyruvate [cytosol_0] + Dulcose [extracellular_0] <=> Pyruvate [cytosol_0] + Galactitol 1-phosphate [cytosol_0]. Galactitol transport via PEP:Pyr PTS, encoded by () and (kb|g.684.peg.2691 or kb|g.684.peg.3546) and (kb|g.684.peg.3442) and () and ().
- Phosphoenolpyruvate [cytosol_0] + TRHL [extracellular_0] <=> Pyruvate [cytosol_0] + Trehalose 6-phosphate [cytosol_0]. trehalose transport via PEP:Pyr PTS, encoded by () and (kb|g.684.peg.2691 or kb|g.684.peg.3546) and (kb|g.684.peg.3442) and ().
- L-Lactate [cytosol_0] + methylmenaquinone 7 [cytosol] <=> Pyruvate [cytosol_0] + methymenaquinol 7 [cytosol]. Reaction Added from: gene association: original name:L-Lactate dehydrogenase (methylmenaquinone-7) added from:Arthrobacter_aurescens_TC1_SEED_model (EC 1.1.2.3), no gene assigned.
- Phosphoenolpyruvate [cytosol_0] + D-Mannose [extracellular_0] <=> Pyruvate [cytosol_0] + D-mannose-6-phosphate [cytosol_0]. D-mannose transport via PEP:Pyr PTS, encoded by (kb|g.684.peg.2691 or kb|g.684.peg.3546) and () and () and (kb|g.684.peg.3442) and ().
- Phosphoenolpyruvate [cytosol_0] + GLUM [extracellular_0] <=> Pyruvate [cytosol_0] + D-Glucosamine phosphate [cytosol_0]. D-glucosamine transport via PEP:Pyr PTS, encoded by (kb|g.684.peg.2691 or kb|g.684.peg.3546) and kb|g.684.peg.3442.
- 4-oxalcitromalate [cytosol] <=> Pyruvate [cytosol_0] + Oxaloacetate [cytosol_0]. Reaction Added from: gene association: original name:4-oxalcitromalate aldolase added from:Arthrobacter_aurescens_TC1_SEED_model (EC 4.1.3.17), no gene assigned.
- Phosphoenolpyruvate [cytosol_0] + Salicin [extracellular_0] <=> Pyruvate [cytosol_0] + Salicin-6P [cytosol_0]. salicin transport via PEP:Pyr PTS, encoded by (kb|g.684.peg.2691 or kb|g.684.peg.3546) and () and (kb|g.684.peg.3442) and () and ().
- Phosphoenolpyruvate [cytosol_0] + Ursin [extracellular_0] <=> Pyruvate [cytosol_0] + Arbutin-6P [cytosol_0]. arbutin transport via PEP:Pyr PTS, encoded by (kb|g.684.peg.2691 or kb|g.684.peg.3546) and () and (kb|g.684.peg.3442) and () and ().
- Phosphoenolpyruvate [cytosol_0] + Sucrose [extracellular_0] <=> Pyruvate [cytosol_0] + 6-Phosphosucrose [cytosol_0]. sucrose transport via PEP:Pyr PTS, encoded by (kb|g.684.peg.2691 or kb|g.684.peg.3546) and (kb|g.684.peg.3442) and () and ().
- Phosphoenolpyruvate [cytosol_0] + Sorbitol [extracellular_0] <=> Pyruvate [cytosol_0] + Sorbitol 6-phosphate [cytosol_0]. D-sorbitol transport via PEP:Pyr PTS, encoded by (kb|g.684.peg.2691 or kb|g.684.peg.3546) and (kb|g.684.peg.3442) and () and () and ().
- Phosphoenolpyruvate [cytosol_0] + Maltose [extracellular_0] <=> Pyruvate [cytosol_0] + maltose-6-phosphate [cytosol_0]. maltose transport via PEP:Pyr PTS, encoded by (kb|g.684.peg.2691 or kb|g.684.peg.3546) and (kb|g.684.peg.3442) and () and ().
- D-Glucose [extracellular_0] + Phosphoenolpyruvate [cytosol_0] <=> Pyruvate [cytosol_0] + D-glucose-6-phosphate [cytosol_0]. Glucose-phosphotransferase (PTS) system, encoded by () and () and (kb|g.684.peg.2691 or kb|g.684.peg.3546) and (kb|g.684.peg.3442) and ().
- H2O [cytosol_0] + Arbutin-6P [cytosol_0] <=> D-glucose-6-phosphate [cytosol_0] + Quinol [cytosol]. Reaction Added from: gene association: original name:Arbutin 6-phosphate glucohydrolase added from:Arthrobacter_aurescens_TC1_SEED_model (EC 3.2.1.86), no gene assigned.
- Glycerol-3-phosphate [cytosol_0] + Chinone [cytosol] <=> Glycerone-phosphate [cytosol_0] + Quinol [cytosol]. Reaction Added from: gene association: original name:sn-glycerol 3-phosphate:quinone oxidoreductase added from:Arthrobacter_aurescens_TC1_SEED_model (EC 1.1.5.3), no gene assigned.
- Glycerol-3-phosphate [cytosol_0] + Q [cytosol] <=> Glycerone-phosphate [cytosol_0] + QH2 [cytosol]. Reaction Added from: gene association: original name:sn-glycerol 3-phosphate:ubiquinone oxidoreductase added from:Arthrobacter_aurescens_TC1_SEED_model (EC 1.1.5.3), no gene assigned.
- H2O [cytosol_0] + Salicin-6P [cytosol_0] => D-glucose-6-phosphate [cytosol_0] + Saligenin [cytosol]. Reaction Added from: gene association: original name:Salicin 6-phosphate glucohydrolase added from:Arthrobacter_aurescens_TC1_SEED_model, no gene assigned.
- Nitrate [extracellular_0] + methymenaquinol 7 [cytosol] <=> H2O [extracellular_0] + Nitrite [extracellular_0] + methylmenaquinone 7 [cytosol]. Reaction Added from: gene association: original name:nitrate reductase (methylmenaquinone-7) added from:Arthrobacter_aurescens_TC1_SEED_model (EC 1.7.99.4), no gene assigned.
- H+ [extracellular_0] + Nitrite [extracellular_0] <=> H+ [cytosol_0] + Nitrite [cytosol_0]. nitrite transport in via proton symport, encoded by kb|g.684.peg.832.
- 2 H+ [cytosol_0] + Nitrate [cytosol_0] + Menaquinol 8 [cytosol_0] <=> H2O [cytosol_0] + 2 H+ [extracellular_0] + Nitrite [cytosol_0] + Menaquinone 8 [cytosol_0]. Nitrate reductase (Menaquinol-8), encoded by kb|g.684.peg.97 or kb|g.684.peg.2072 or kb|g.684.peg.2.
- 2 H+ [cytosol_0] + Nitrate [cytosol_0] + mql7 [cytosol] <=> H2O [cytosol_0] + 2 H+ [extracellular_0] + Nitrite [cytosol_0] + Menaquinone 7 [cytosol]. Reaction Added from: gene association: original name:nitrate reductase added from:Arthrobacter_aurescens_TC1_SEED_model (EC 1.7.99.4), no gene assigned.
- Nitrate [extracellular_0] + mql7 [cytosol] <=> H2O [extracellular_0] + Nitrite [extracellular_0] + Menaquinone 7 [cytosol]. Reaction Added from: gene association: original name:nitrate reductase added from:Arthrobacter_aurescens_TC1_SEED_model (EC 1.7.99.4), no gene assigned.
- Fumarate [extracellular_0] + mql7 [cytosol] <=> Succinate [extracellular_0] + Menaquinone 7 [cytosol]. Reaction Added from: gene association: original name:succinate dehydrogenase (menaquinol 7:0 proton) added from:Arthrobacter_aurescens_TC1_SEED_model (EC 1.3.99.1), no gene assigned.
- Fumarate [extracellular_0] + methymenaquinol 7 [cytosol] <=> Succinate [extracellular_0] + methylmenaquinone 7 [cytosol]. Reaction Added from: gene association: original name:succinate dehydrogenase (methylmenaquinol 7: 0proton) added from:Arthrobacter_aurescens_TC1_SEED_model (EC 1.3.99.1), no gene assigned.
- NADH [cytosol_0] + H+ [cytosol_0] + methylmenaquinone 7 [cytosol] <=> NAD [cytosol_0] + methymenaquinol 7 [cytosol]. Reaction Added from: gene association: original name:NADH dehydrogenase (methylmenaquinone7 . no proton) added from:Arthrobacter_aurescens_TC1_SEED_model (EC 1.6.99.3), no gene assigned.
- L-Lactate [cytosol_0] + Menaquinone 7 [cytosol] => Pyruvate [cytosol_0] + mql7 [cytosol]. Reaction Added from: gene association: original name:L-Lactate dehydrogenase (menaquinone-7) added from:Arthrobacter_aurescens_TC1_SEED_model (EC 1.1.2.3), no gene assigned.
- H+ [extracellular_0] + Allantoin [extracellular_0] <=> H+ [cytosol_0] + Allantoin [cytosol_0]. allantoin transport in via proton symport, encoded by kb|g.684.peg.3258 or kb|g.684.peg.3495.
- L-Phenylalanine [extracellular_0] + H+ [extracellular_0] <=> L-Phenylalanine [cytosol_0] + H+ [cytosol_0]. PHEt6 (EC 2.A.3.1.-), encoded by () and (kb|g.684.peg.3951).
- (S)-3-Hydroxyoctadecanoyl-CoA [cytosol] <=> H2O [cytosol_0] + (2E)-Octadecenoyl-CoA [cytosol]. Reaction Added from: gene association: original name:3-hydroxyacyl-CoA dehydratase (3-hydroxyoctadecanoyl-CoA) added from:Arthrobacter_aurescens_TC1_SEED_model (EC 4.2.1.17), no gene assigned.
- H2O [cytosol_0] + two linked disacharide pentapeptide murein units (uncrosslinked, middle of chain) [cytosol] <=> D-Alanine [cytosol_0] + two linked disacharide pentapeptide and tetrapeptide murein units (uncrosslinked, middle of chain) [cytosol]. murein D,D-carboxypeptidase (murein5p5p) (periplasm) (EC 3.4.16.4), no gene assigned.
- H2O [cytosol_0] + three disacharide linked murein units (pentapeptide crosslinked tetrapeptide (A2pm->D-ala) tetrapeptide corsslinked tetrapeptide (A2pm->D-ala)) (middle of chain) [cytosol] <=> D-Alanine [cytosol_0] + three disacharide linked murein units (tetrapeptide crosslinked tetrapeptide (A2pm->D-ala) & tetrapeptide corsslinked tetrapeptide (A2pm->D-ala)) (middle of chain) [cytosol]. murein D,D-carboxypeptidase (murein5px4px4p) (periplasm) (EC 3.4.16.4), no gene assigned.
- H2O [cytosol_0] + two linked disacharide pentapeptide and tripeptide murein units (uncrosslinked, middle of chain) [cytosol] <=> D-Alanine [cytosol_0] + two linked disacharide tetrapeptide and tripeptide murein units (uncrosslinked, middle of chain) [cytosol]. murein D,D-carboxypeptidase (murein5p3p) (periplasm) (EC 3.4.16.4), no gene assigned.
- H2O [cytosol_0] + two linked disacharide pentapeptide and tetrapeptide murein units (uncrosslinked, middle of chain) [cytosol] <=> D-Alanine [cytosol_0] + two linked disacharide tetrapeptide murein units (uncrosslinked, middle of chain) [cytosol]. murein D,D-carboxypeptidase (murein5p4p) (periplasm) (EC 3.4.16.4), no gene assigned.
- H2O [cytosol_0] + two disacharide linked murein units, pentapeptide crosslinked tetrapeptide (A2pm->D-ala) (middle of chain) [cytosol] <=> D-Alanine [cytosol_0] + two disacharide linked murein units, tetrapeptide corsslinked tetrapeptide (A2pm->D-ala) (middle of chain) [cytosol]. murein D,D-carboxypeptidase (murein5px4p) (periplasm) (EC 3.4.16.4), no gene assigned.
- Acetyl-CoA [cytosol_0] + D-Alanine [cytosol_0] <=> CoA [cytosol_0] + 2-Amino-4-oxopentanoate [cytosol]. Reaction Added from: gene association: original name:2-amino-4-ketopentanoate thiolase added from:Arthrobacter_aurescens_TC1_SEED_model (EC 2.3.1.-), no gene assigned.
- Acetyl-CoA [cytosol_0] + L-Alanine [cytosol_0] <=> CoA [cytosol_0] + 2-Amino-4-oxopentanoate [cytosol]. rxn00281 (EC 2.3.1.-), no gene assigned.
- 45 ATP [cytosol_0] + 45 D-Alanine [cytosol_0] + Prenol-45n teichoic acid [cytosol] => 45 PPi [cytosol_0] + 45 AMP [cytosol_0] + Prenol-45n teichoic acid-alanine substituted [cytosol]. D-alanine-poly(phosphoribitol) ligase added from:Arthrobacter_aurescens_TC1_SEED_model (EC 6.1.1.13), no gene assigned.
- Prenol-45n teichoic acid-alanine substituted [cytosol] + Peptidoglycan polymer (n-1 subunits) [cytosol_0] <=> Undecaprenylphosphate [cytosol_0] + glycerol teichoic acid (n=45), linked, D-ala substituted [cytosol_0]. Teichoic acid (D-alanine substituted) export added from:Arthrobacter_aurescens_TC1_SEED_model (EC 3.6.3.40), no gene assigned.
- Undecaprenylphosphate [cytosol_0] + UDP-N-acetylmuramoyl-L-alanyl-D-glutamyl-L-lysyl-D-alanyl-D-alanine [cytosol] <=> UMP [cytosol_0] + N-acetylmuramoyl-L-alanyl-D-glutamyl-L-lysyl-D-alanyl-D-alanine-diphosphoundecaprenol [cytosol]. Reaction Added from: gene association: original name:UDPMurAc(oyl-L-Ala-D-gamma-Glu-L-Lys-D-Ala-D-Ala):undecaprenyl- added from:Arthrobacter_aurescens_TC1_SEED_model, no gene assigned.
- UDP-N-acetylglucosamine [cytosol_0] + N-acetylmuramoyl-L-alanyl-D-glutamyl-L-lysyl-D-alanyl-D-alanine-diphosphoundecaprenol [cytosol] <=> UDP [cytosol_0] + Undecaprenyl-diphospho-N-acetylmuramoyl-(N-acetylglucosamine)-L-alanyl-D-glutamyl-L-lysyl-D-alanyl-D-alanine [cytosol_0]. Reaction Added from: gene association: original name:UDP-N-acetylglucosamine-N-acetylmuramyl-(pentapeptide)pyrophosphoryl-undecaprenol N-acetylglucosamine transferase added from:Arthrobacter_aurescens_TC1_SEED_model, no gene assigned.
- Prenol-45n teichoic acid-glucose substituted [cytosol] + Peptidoglycan polymer (n-1 subunits) [cytosol_0] <=> Undecaprenylphosphate [cytosol_0] + glycerol teichoic acid (n=45), linked, glucose substituted [cytosol_0]. Teichoic acid (glucose substituted) export added from:Arthrobacter_aurescens_TC1_SEED_model (EC 3.6.3.40), no gene assigned.
- Prenol-45n teichoic acid [cytosol] + Peptidoglycan polymer (n-1 subunits) [cytosol_0] <=> Undecaprenylphosphate [cytosol_0] + glycerol teichoic acid (n=45), linked, unsubstituted [cytosol_0]. Teichoic acid (unsubstituted) export added from:Arthrobacter_aurescens_TC1_SEED_model (EC 3.6.3.40), no gene assigned.
- H+ [extracellular_0] + D-Alanine [extracellular_0] <=> H+ [cytosol_0] + D-Alanine [cytosol_0]. D-alanine transport in via proton symport (EC 2.A.3.1.-), encoded by (kb|g.684.peg.4377 or kb|g.684.peg.2019 or kb|g.684.peg.3104) and ().
- H2O [cytosol_0] + ATP [cytosol_0] + Glycerol-3-phosphate [extracellular_0] => ADP [cytosol_0] + Phosphate [cytosol_0] + H+ [cytosol_0] + Glycerol-3-phosphate [cytosol_0]. sn-Glycerol ABC transport (EC 3.6.3.20, 7.6.2.j), encoded by kb|g.684.peg.2526.
- H2O [cytosol_0] + S-Adenosyl-L-methionine [cytosol_0] + Cobalt-precorrin 5 [cytosol] <=> S-Adenosyl-homocysteine [cytosol_0] + 2 H+ [cytosol_0] + Acetaldehyde [cytosol_0] + Cobalt-precorrin 6 [cytosol]. Reaction Added from: gene association: original name:precorrin-5 C1-methyltransferase added from:Arthrobacter_aurescens_TC1_SEED_model (EC 2.1.1.-), no gene assigned.
- 2 S-Adenosyl-L-methionine [cytosol_0] + 2 H+ [cytosol_0] + Uroporphyrin III [cytosol] <=> 2 S-Adenosyl-homocysteine [cytosol_0] + Sirohydrochlorin [cytosol_0]. Reaction Added from: gene association: original name:S-Adenosyl-L-methionine:uroporphyrin-III C-methyltransferase added from:Arthrobacter_aurescens_TC1_SEED_model (EC 2.1.1.107), no gene assigned.
- S-Adenosyl-L-methionine [cytosol_0] + tRNA guanine [cytosol] <=> S-Adenosyl-homocysteine [cytosol_0] + tRNA containing N7-methylguanine [cytosol]. Reaction Added from: gene association: original name:S-Adenosyl-L-methionine:tRNA (guanine-N7-)-methyltransferase added from:Arthrobacter_aurescens_TC1_SEED_model (EC 2.1.1.33), no gene assigned.
- S-Adenosyl-L-methionine [cytosol_0] + tRNA guanine [cytosol] <=> S-Adenosyl-homocysteine [cytosol_0] + H+ [cytosol_0] + tRNA containing N1-methylguanine [cytosol]. Reaction Added from: gene association: original name:S-Adenosyl-L-methionine:tRNA (guanine-N1-)-methyltransferase added from:Arthrobacter_aurescens_TC1_SEED_model, no gene assigned.
- S-Adenosyl-L-methionine [cytosol_0] + 2-Hexaprenyl-6-hydroxyphenol [cytosol] <=> S-Adenosyl-homocysteine [cytosol_0] + H+ [cytosol_0] + 2-Hexaprenyl-6-methoxyphenol [cytosol]. rxn03389 (EC 2.1.1.-), no gene assigned.
- H2O [cytosol_0] + ATP [cytosol_0] + Ala-His [extracellular_0] => ADP [cytosol_0] + Phosphate [cytosol_0] + H+ [cytosol_0] + Ala-His [cytosol_0]. Dipeptide transport via ABC system (ala-his) (EC 3.6.3.23, 3.A.1.5.-), encoded by kb|g.684.peg.1859 or kb|g.684.peg.1053 or kb|g.684.peg.2094.
- L-Glutamate [extracellular_0] + H+ [extracellular_0] <=> L-Glutamate [cytosol_0] + H+ [cytosol_0]. GLUt2, encoded by kb|g.684.peg.853.
- H2O [cytosol_0] + R-S-Glutathione [cytosol] <=> L-Glutamate [cytosol_0] + R-S-Alanylglycine [cytosol]. Reaction Added from: gene association: original name:(5-Glutamyl)-peptide:amino-acid 5-glutamyltransferase added from:Arthrobacter_aurescens_TC1_SEED_model (EC 2.3.2.2), no gene assigned.
- L-Glutamate [extracellular_0] + Na+ [extracellular_0] <=> L-Glutamate [cytosol_0] + Na+ [cytosol_0]. GLUt4i, encoded by kb|g.684.peg.853.
- ATP [cytosol_0] + L-Glutamate [cytosol_0] + 10-Formyl-THF-L-glutamate [cytosol_0] => ADP [cytosol_0] + Phosphate [cytosol_0] + H+ [cytosol_0] + 10-Formyl-THF-polyglutamate [cytosol]. Reaction Added from: gene association: original name:10-Formyltetrahydrofolyl L-glutamate:L-glutamate gamma-ligase added from:Arthrobacter_aurescens_TC1_SEED_model (EC 6.3.2.17), no gene assigned.
- H+ [extracellular_0] + ocdca [extracellular_0] => H+ [cytosol_0] + ocdca [cytosol_0]. Octadecanoate transport via proton symport, no gene assigned.
- H2O [cytosol_0] + ATP [cytosol_0] + Fe2+ [extracellular_0] => ADP [cytosol_0] + Phosphate [cytosol_0] + H+ [cytosol_0] + Fe2+ [cytosol_0]. iron (II) transport via ABC system, no gene assigned.
- H+ [cytosol_0] + Lipoamide [cytosol_0] + 2-Oxoadipate [cytosol] => CO2 [cytosol_0] + S-Glutaryldihydrolipoamide [cytosol]. Reaction Added from: gene association: original name:2-Oxoadipate:lipoamde 2-oxidoreductase(decarboxylating and added from:Arthrobacter_aurescens_TC1_SEED_model (EC 1.2.4.2), no gene assigned.
- Glutaryl-CoA [cytosol] + Dihydrolipoamide [cytosol_0] <=> CoA [cytosol_0] + S-Glutaryldihydrolipoamide [cytosol]. Reaction Added from: gene association: original name:Glutaryl-CoA:dihydrolipoamide S-succinyltransferase added from:Arthrobacter_aurescens_TC1_SEED_model (EC 2.3.1.61), no gene assigned.
- NAD [cytosol_0] + D-Gulitol [cytosol] <=> NADH [cytosol_0] + H+ [cytosol_0] + L-Sorbose [cytosol]. Reaction Added from: gene association: original name:L-sorbitol dehydrogenase (L-sorbose-producing) added from:Arthrobacter_aurescens_TC1_SEED_model, no gene assigned.
- NAD [cytosol_0] + L-Iditol [cytosol] <=> NADH [cytosol_0] + H+ [cytosol_0] + L-Sorbose [cytosol]. Reaction Added from: gene association: original name:L-iditol:NAD+ 2-oxidoreductase added from:Arthrobacter_aurescens_TC1_SEED_model (EC 1.1.1.14), no gene assigned.
- 2 RSH [cytosol] + ROOH [cytosol] <=> H2O [cytosol_0] + ROH [cytosol] + R-S-S-R [cytosol]. Reaction Added from: gene association: original name:thiol-containing-reductant:hydroperoxide oxidoreductase added from:Arthrobacter_aurescens_TC1_SEED_model (EC 1.11.1.15), no gene assigned.
- 2 RSH [cytosol] + ROOH [cytosol] <=> H2O [cytosol_0] + Alcohol [cytosol] + R-S-S-R [cytosol]. Reaction Added from: gene association: original name:thiol-containing-reductant:hydroperoxide oxidoreductase added from:Arthrobacter_aurescens_TC1_SEED_model (EC 1.11.1.15), no gene assigned.
- H2O [cytosol_0] + Carboxylic ester [cytosol] <=> Carboxylic acid [cytosol] + Alcohol [cytosol] + H+ [cytosol_0]. Reaction Added from: gene association: original name:Carboxylic-ester hydrolase added from:Arthrobacter_aurescens_TC1_SEED_model (EC 3.1.1.1), no gene assigned.
- H2O [cytosol_0] + ATP [cytosol_0] + Gly-Gln [extracellular_0] => ADP [cytosol_0] + Phosphate [cytosol_0] + H+ [cytosol_0] + Gly-Gln [cytosol_0]. Dipeptide transport via ABC system (gly-gln) (EC 3.6.3.23, 3.A.1.5.-), encoded by kb|g.684.peg.1859 or kb|g.684.peg.1053 or kb|g.684.peg.2094.
- Aquacobalamin [cytosol] + 2-Hydroxypropylphosphonate [cytosol] <=> H2O [cytosol_0] + Phosphonoacetaldehyde [cytosol] + Methylcobalamin [cytosol]. rxn11649 (EC 2.1.1.-), no gene assigned.
- H2O [cytosol_0] + ATP [cytosol_0] + fe3 [extracellular_0] => ADP [cytosol_0] + Phosphate [cytosol_0] + H+ [cytosol_0] + fe3 [cytosol_0]. Fe3+-ABC transport (EC 3.6.3.30, 7.2.2.e), no gene assigned.
- S-Adenosyl-L-methionine [cytosol_0] + DNA adenine [cytosol] => S-Adenosyl-homocysteine [cytosol_0] + H+ [cytosol_0] + DNA 6-methylaminopurine [cytosol]. rxn06285 (EC 2.1.1.72), no gene assigned.
- H2O [cytosol_0] + ATP [cytosol_0] + Gly-Met [extracellular_0] => ADP [cytosol_0] + Phosphate [cytosol_0] + H+ [cytosol_0] + Gly-Met [cytosol_0]. Dipeptide transport via ABC system (gly-met) (EC 3.6.3.23, 3.A.1.5.-), encoded by kb|g.684.peg.1859 or kb|g.684.peg.1053 or kb|g.684.peg.2094.
- H2O [cytosol_0] + ATP [cytosol_0] + D-Methionine [extracellular_0] => ADP [cytosol_0] + Phosphate [cytosol_0] + H+ [cytosol_0] + D-Methionine [cytosol_0]. D-Methionine-ABC transport (EC 7.4.2.j), encoded by (kb|g.684.peg.2280) and (kb|g.684.peg.2516) and ().
- H+ [extracellular_0] + BET [extracellular_0] <=> H+ [cytosol_0] + BET [cytosol_0]. betaine (glycine betaine) transport in/out via proton symport (EC 2.A.1.6.-), encoded by kb|g.684.peg.4716.
- H2O [cytosol_0] + ATP [cytosol_0] + Amylotriose [extracellular_0] => ADP [cytosol_0] + Phosphate [cytosol_0] + H+ [cytosol_0] + Amylotriose [cytosol_0]. Maltotriose transport via ABC system (EC 3.6.3.18), encoded by (kb|g.684.peg.2023 or kb|g.684.peg.4827) and (kb|g.684.peg.4246 or kb|g.684.peg.4093 or kb|g.684.peg.2212) and () and (kb|g.684.peg.4374 or kb|g.684.peg.4683 or kb|g.684.peg.2880).
- H2O [cytosol_0] + ATP [cytosol_0] + Ala-Gln [extracellular_0] => ADP [cytosol_0] + Phosphate [cytosol_0] + H+ [cytosol_0] + Ala-Gln [cytosol_0]. Dipeptide transport via ABC system (ala-gln) (EC 3.6.3.23, 3.A.1.5.-), encoded by kb|g.684.peg.1859 or kb|g.684.peg.1053 or kb|g.684.peg.2094.
- H2O [cytosol_0] + ATP [cytosol_0] + ethanesulfonate [extracellular_0] => ADP [cytosol_0] + Phosphate [cytosol_0] + H+ [cytosol_0] + ethanesulfonate [cytosol_0]. ethanesulfonate transport via ABC system, encoded by () and (kb|g.684.peg.957) and (kb|g.684.peg.772).
- H2O [cytosol_0] + ATP [cytosol_0] + Ni2+ [extracellular_0] => ADP [cytosol_0] + Phosphate [cytosol_0] + H+ [cytosol_0] + Ni2+ [cytosol_0]. Nickel-ABC transport (EC 3.6.3.24, 7.2.2.i), encoded by kb|g.684.peg.1554.
- H2O [cytosol_0] + ATP [cytosol_0] + Cys-Gly [extracellular_0] => ADP [cytosol_0] + Phosphate [cytosol_0] + H+ [cytosol_0] + Cys-Gly [cytosol_0]. Dipeptide transport via ABC system (cgly) (EC 3.6.3.23, 3.A.1.5.-), encoded by kb|g.684.peg.1859 or kb|g.684.peg.1053 or kb|g.684.peg.2094.
- L-Alanine [cytosol_0] + GSH [cytosol_0] <=> Cys-Gly [cytosol_0] + 5-L-Glutamyl-L-alanine [cytosol]. Reaction Added from: gene association: original name:g-glutamyltransferase added from:Arthrobacter_aurescens_TC1_SEED_model, no gene assigned.
- Isopentenyldiphosphate [cytosol_0] + ditrans,dicis-Pentaprenyl diphosphate [cytosol] <=> PPi [cytosol_0] + ditrans,tricis-Hexaprenyl diphosphate [cytosol]. Reaction Added from: gene association: original name:ditrans,dicis-pentaprenyl-diphosphate:isopentenyl-diphosphatepentaprenylcistransferase added from:Arthrobacter_aurescens_TC1_SEED_model (EC 2.5.1.-, 2.5.1.31), no gene assigned.
- Isopentenyldiphosphate [cytosol_0] + ditrans,tricis-Hexaprenyl diphosphate [cytosol] <=> PPi [cytosol_0] + ditrans,tetracis-Heptaprenyl diphosphate [cytosol]. Reaction Added from: gene association: original name:ditrans,tricis-hexaprenyl-diphosphate:isopentenyl-diphosphatehexaprenylcistransferase added from:Arthrobacter_aurescens_TC1_SEED_model (EC 2.5.1.-, 2.5.1.31), no gene assigned.
- Isopentenyldiphosphate [cytosol_0] + ditrans,tetracis-Heptaprenyl diphosphate [cytosol] <=> PPi [cytosol_0] + ditrans,pentacis-Octaprenyl diphosphate [cytosol]. Reaction Added from: gene association: original name:ditrans,tetracis-heptaprenyl-diphosphate:isopentenyl-diphosphateheptaprenylcistransferase added from:Arthrobacter_aurescens_TC1_SEED_model (EC 2.5.1.-, 2.5.1.31), no gene assigned.
- Isopentenyldiphosphate [cytosol_0] + ditrans,pentacis-Octaprenyl diphosphate [cytosol] <=> PPi [cytosol_0] + ditrans,hexacis-Nonaprenyl diphosphate [cytosol]. Reaction Added from: gene association: original name:ditrans,pentacis-octaprenyl-diphosphate:isopentenyl-diphosphateoctaprenylcistransferase added from:Arthrobacter_aurescens_TC1_SEED_model (EC 2.5.1.-, 2.5.1.31), no gene assigned.
- H2O [cytosol_0] + 3-Acylpyruvate [cytosol] => Pyruvate [cytosol_0] + Carboxylic acid [cytosol] + H+ [cytosol_0]. Reaction Added from: gene association: original name:3-Acylpyruvate acylhydrolase added from:Arthrobacter_aurescens_TC1_SEED_model (EC 3.7.1.5), no gene assigned.
- H2O [cytosol_0] + ATP [cytosol_0] + methanesulfonate [extracellular_0] => ADP [cytosol_0] + Phosphate [cytosol_0] + H+ [cytosol_0] + methanesulfonate [cytosol_0]. methanesulfonate transport via ABC system, encoded by () and (kb|g.684.peg.957) and (kb|g.684.peg.772).
- H2O [cytosol_0] + Acyl phosphate [cytosol] => Phosphate [cytosol_0] + Carboxylic acid [cytosol] + 2 H+ [cytosol_0]. Reaction Added from: gene association: original name:Acyl phosphate phosphohydrolase added from:Arthrobacter_aurescens_TC1_SEED_model (EC 3.6.1.7), no gene assigned.
- H2O [cytosol_0] + DGDG [cytosol] => Galactose [cytosol] + MGDG [cytosol]. Reaction Added from: gene association: original name:Digalactosyl-diacylglycerol galactohydrolase added from:Arthrobacter_aurescens_TC1_SEED_model (EC 3.2.1.22), no gene assigned.
- H2O [cytosol_0] + ATP [cytosol_0] + L-Methionine [extracellular_0] => ADP [cytosol_0] + Phosphate [cytosol_0] + L-Methionine [cytosol_0] + H+ [cytosol_0]. L-Methionine ABC transport (EC 3.6.3.22), encoded by (kb|g.684.peg.2280) and (kb|g.684.peg.2516) and ().
- H2O [cytosol_0] + L-Methionine [cytosol_0] + trdox [cytosol_0] <=> trdrd [cytosol_0] + L-Methionine (S)-S-oxide [cytosol]. Reaction Added from: gene association: original name:L-methionine:thioredoxin-disulfide S-oxidoreductase added from:Arthrobacter_aurescens_TC1_SEED_model (EC 1.8.4.11, 1.8.4.13), no gene assigned.
- H2O [cytosol_0] + trdox [cytosol_0] + Peptide-L-methionine [cytosol_0] <=> trdrd [cytosol_0] + Peptide-L-methionine (S)-S-oxide [cytosol]. Reaction Added from: gene association: original name:peptide-L-methionine:thioredoxin-disulfide S-oxidoreductase added from:Arthrobacter_aurescens_TC1_SEED_model (EC 1.8.4.11), no gene assigned.
- trdrd [cytosol_0] + Ribonucleoside diphosphate [cytosol] => H2O [cytosol_0] + 2'-Deoxyribonucleoside diphosphate [cytosol] + trdox [cytosol_0]. Reaction Added from: gene association: original name:2-Deoxyribonucleoside diphosphate:oxidized-thioredoxin added from:Arthrobacter_aurescens_TC1_SEED_model (EC 1.17.4.1), no gene assigned.
- O2 [cytosol_0] + Xylitol [cytosol] => H2O2 [cytosol_0] + Xylose [cytosol_0]. Reaction Added from: gene association: original name:xylitol:oxygen oxidoreductase added from:Arthrobacter_aurescens_TC1_SEED_model (EC 1.1.3.41), no gene assigned.
- H+ [extracellular_0] + Cytosine [extracellular_0] <=> H+ [cytosol_0] + Cytosine [cytosol_0]. cytosine transport in via proton symport, encoded by kb|g.684.peg.3258 or kb|g.684.peg.3495.
- Amylose [cytosol] <=> Glycogen [cytosol_0]. Reaction Added from: gene association: original name:1,4-alpha-glucan branching enzyme added from:Arthrobacter_aurescens_TC1_SEED_model (EC 2.4.1.18), no gene assigned.
- Glycogen [cytosol_0] <=> branching glycogen [cytosol]. Reaction Added from: gene association: original name:1,4-alpha-glucan branching enzyme (glycogen -. bglycogen) added from:Arthrobacter_aurescens_TC1_SEED_model (EC 2.4.1.18), no gene assigned.
- Phosphate [cytosol_0] + H+ [cytosol_0] + branching glycogen [cytosol] <=> Glucose-1-phosphate [cytosol_0] + glycogen(n-1)branch [cytosol]. Reaction Added from: gene association: original name:glycogen phosphorylase added from:Arthrobacter_aurescens_TC1_SEED_model (EC 2.4.1.1), no gene assigned.
- NADH [cytosol_0] + NADP [cytosol_0] + 2 H+ [extracellular_0] <=> NAD [cytosol_0] + NADPH [cytosol_0] + 2 H+ [cytosol_0]. NAD(P) transhydrogenase (EC 1.6.1.1), encoded by kb|g.684.peg.3328 and (kb|g.684.peg.3619 or kb|g.684.peg.3317).
- O2 [cytosol_0] + Acetylacetone [cytosol] => Acetate [cytosol_0] + H+ [cytosol_0] + 2-Oxopropanal [cytosol_0]. Reaction Added from: gene association: original name:acetylacetone:oxygen oxidoreductase added from:Arthrobacter_aurescens_TC1_SEED_model (EC 1.13.11.50), no gene assigned.
- Selenocysteine [cytosol] + O-Acetylhomoserine [cytosol] <=> Acetate [cytosol_0] + H+ [cytosol_0] + Selenocystathionine [cytosol]. Reaction Added from: gene association: original name:O-Acetylhomoserine succinate-lyase (adding cysteine) added from:Arthrobacter_aurescens_TC1_SEED_model (EC 2.5.1.48), no gene assigned.
- L-Serine [cytosol_0] + Selenohomocysteine [cytosol] <=> H2O [cytosol_0] + Selenocystathionine [cytosol]. Reaction Added from: gene association: original name:L-Serine hydro-lyase (adding homocysteine) added from:Arthrobacter_aurescens_TC1_SEED_model (EC 4.2.1.22), no gene assigned.
- 0.5 O2 [cytosol_0] + 2.5 H+ [cytosol_0] + Ubiquinol-8 [cytosol_0] => H2O [cytosol_0] + 2.5 H+ [extracellular_0] + Ubiquinone-8 [cytosol_0]. cytochrome oxidase bo3 (ubiquinol-8: 2.5 protons), encoded by () and () and () and () and () and () and () and (kb|g.684.peg.1353) and (kb|g.684.peg.1586) and ().
- H2O [cytosol_0] + ATP [cytosol_0] + Selenomethionine [cytosol] <=> Phosphate [cytosol_0] + PPi [cytosol_0] + Se-Adenosylselenomethionine [cytosol]. Reaction Added from: gene association: original name:ATP:L-methione S-adenosyltransferase added from:Arthrobacter_aurescens_TC1_SEED_model (EC 2.5.1.6), no gene assigned.
- NADP [cytosol_0] + GDP-L-rhamnose [cytosol] <=> NADPH [cytosol_0] + H+ [cytosol_0] + GDP-4-oxo-L-rhamnose [cytosol]. Reaction Added from: gene association: original name:dTDP-6-deoxy-L-mannose:NADP+ 4-oxidoreductase added from:Arthrobacter_aurescens_TC1_SEED_model (EC 1.1.1.133), no gene assigned.
- O2 [extracellular_0] <=> O2 [cytosol_0]. O2 transport via diffusion, no gene assigned.
- H2O [cytosol_0] + GD1a [cytosol] => Neu5Ac [cytosol] + GM1 [cytosol]. rxn06760 (EC 3.2.1.18), no gene assigned.
- H2O [cytosol_0] + GM1 [cytosol] => Galactose [cytosol] + GM2 [cytosol]. Reaction Added from: gene association: original name:D-Galactosyl-N-acetyl-D-galactosaminyl-(N-acetylneuraminyl)-D- added from:Arthrobacter_aurescens_TC1_SEED_model (EC 3.2.1.23), no gene assigned.
- H2O [cytosol_0] + GM2 [cytosol] => Neu5Ac [cytosol] + GA2 [cytosol]. rxn06752 (EC 3.2.1.18), no gene assigned.